Pathway: Flagellar assembly - Streptomyces sp. RLB1-33
KEGG pathway strl02040
Organism: Streptomyces sp. RLB1-33 (Prokaryotes > Bacteria > Actinomycetota > Streptomyces)
Projected from a reference pathway through KEGG orthologs, so not all of it need apply to this organism.
Class: Cellular Processes > Cell motility

## Genes
* HEP84_18660: RNA polymerase sigma factor [K03086]
* HEP84_37300: RNA polymerase sigma factor [K03086]
* whiG (HEP84_36055): (GenBank) RNA polymerase sigma factor WhiG [K02405]
